Cardiolipin Biosynthesis CL(a-13:0/i-24:0/i-17:0/i-18:0)[rac] (SMP0494263)

Organism: Homo sapiens
Category: Metabolite Pathway / Metabolic

Description:
Cardiolipin (CL) is an important component of the inner mitochondrial membrane where it constitutes about 20% of the total lipid composition. It is essential for the optimal function of numerous enzymes that are involved in mitochondrial energy metabolism (Wikipedia). Cardiolipin biosynthesis occurs mainly in the mitochondria, but there also exists an alternative synthesis route for CDP-diacylglycerol that takes place in the endoplasmic reticulum. This second route may supplement this pathway. All membrane-localized enzymes are coloured dark green in the image. First, dihydroxyacetone phosphate (or glycerone phosphate) from glycolysis is used by the cytosolic enzyme glycerol-3-phosphate dehydrogenase [NAD(+)] to synthesize sn-glycerol 3-phosphate. Second, the mitochondrial outer membrane enzyme glycerol-3-phosphate acyltransferase esterifies an acyl-group to the sn-1 position of sn-glycerol 3-phosphate to form 1-acyl-sn-glycerol 3-phosphate (lysophosphatidic acid or LPA). Third, the enzyme 1-acyl-sn-glycerol-3-phosphate acyltransferase converts LPA into phosphatidic acid (PA or 1,2-diacyl-sn-glycerol 3-phosphate) by esterifying an acyl-group to the sn-2 position of the glycerol backbone. PA is then transferred to the inner mitochondrial membrane to continue cardiolipin synthesis. Fourth, magnesium-dependent phosphatidate cytidylyltransferase catalyzes the conversion of PA into CDP-diacylglycerol. Fifth, CDP-diacylglycerol--glycerol-3-phosphate 3-phosphatidyltransferase synthesizes phosphatidylglycerophosphate (PGP). Sixth, phosphatidylglycerophosphatase and protein-tyrosine phosphatase dephosphorylates PGP to form phosphatidylglycerol (PG). Last, cardiolipin synthase catalyzes the synthesis of cardiolipin by transferring a phosphatidyl group from a second CDP-diacylglycerol to PG. It requires a divalent metal cation cofactor.

Reactions among these elements:
1. Dihydroxyacetone phosphate + NADH => Glycerol 3-phosphate + NAD; catalyst: Glycerol-3-phosphate dehydrogenase [NAD(+)], cytoplasmic (GPD1)
2. Anteisotridecanoyl-CoA + Glycerol 3-phosphate => Coenzyme A + LysoPA(a-13:0/0:0); catalyst: Glycerol-3-phosphate acyltransferase (GPAM)
3. LysoPA(a-13:0/0:0) + Isotetracosanoyl-CoA => PA(a-13:0/i-24:0) + Coenzyme A; catalyst: 1-Acyl-sn-glycerol-3-phosphate acyltransferase epsilon (AGPAT5)
4. Cytidine triphosphate + PA(a-13:0/i-24:0) => Pyrophosphate + CDP-DG(a-13:0/i-24:0); catalyst: Phosphatidate cytidylyltransferase 2 (CDS2)
5. CDP-DG(a-13:0/i-24:0) + Glycerol 3-phosphate => PGP(a-13:0/i-24:0) + Cytidine monophosphate; catalyst: CDP-diacylglycerol--glycerol-3-phosphate 3-phosphatidyltransferase, mitochondrial (PGS1)

Proteins:
Glycerol-3-phosphate dehydrogenase [NAD(+)], cytoplasmic (GPD1, P21695); 1-Acyl-sn-glycerol-3-phosphate acyltransferase epsilon (AGPAT5, Q9NUQ2); Phosphatidate cytidylyltransferase 2 (CDS2, O95674); CDP-diacylglycerol--glycerol-3-phosphate 3-phosphatidyltransferase, mitochondrial (PGS1, Q32NB8); Phosphatidylglycerophosphatase and protein-tyrosine phosphatase 1 (PTPMT1, Q8WUK0); Cardiolipin synthase (CRLS1, Q9UJA2); Glycerol-3-phosphate acyltransferase

Genes in the diagram:
GPAM

Metabolites:
Anteisotridecanoyl-CoA; CDP-DG(a-13:0/i-24:0); CDP-DG(i-17:0/i-18:0); Coenzyme A; Cytidine monophosphate; Cytidine triphosphate; Dihydroxyacetone phosphate; Glycerol 3-phosphate; Hydrogen Ion; Isotetracosanoyl-CoA; LysoPA(a-13:0/0:0); NAD; NADH; PA(a-13:0/i-24:0); PG(16:0/16:0); PGP(a-13:0/i-24:0); Phosphate; Pyrophosphate; Water

References:
PMID 16678169, PMID 21173190, PMID 22409430, PMID 16460752, PMID 24549054, PMID 7772607, PMID 14702039, PMID 17974005